Riboflavin metabolism in Lacticaseibacillus rhamnosus
Subsystem of Lactobacillus rhamnosus strain Lr140 (Tjmoutinho/Lactobacillus), a genome-scale metabolic model of Lacticaseibacillus rhamnosus. It holds 3 reactions and 3 genes.
The model file names no subsystems; reactions are grouped by the subsystem or pathway that their identifiers have in BiGG, VMH, KEGG or MetaCyc, so a group may be only a fragment of its pathway.

- ATP + Riboflavin <-> ADP + FMN + H+ in the cytosol. ATP:riboflavin 5'-phosphotransferase (EC 2.7.1.26), encoded by (47715__SBML_DOT\SBML_DOT__peg_._13 or 47715__SBML_DOT\SBML_DOT__peg_._1996) and (47715__SBML_DOT\SBML_DOT__peg_._13 or 47715__SBML_DOT\SBML_DOT__peg_._1996).
- ATP + FMN -> PPi + FAD in the cytosol. ATP:FMN adenylyltransferase (EC 2.7.7.2), encoded by (47715__SBML_DOT\SBML_DOT__peg_._13 or 47715__SBML_DOT\SBML_DOT__peg_._1996) and (47715__SBML_DOT\SBML_DOT__peg_._13 or 47715__SBML_DOT\SBML_DOT__peg_._1996).
- H2O + H+ + 2,5-Diamino-6-(5'-phosphoribosylamino)-4-pyrimidineone -> NH3 + 5-Amino-6--5-phosphoribosylaminouracil in the cytosol. 2,5-Diamino-6-hydroxy-4-(5-phosphoribosylamino)-pyrimidine 2-aminohydrolase (EC 3.5.4.26), encoded by 47715__SBML_DOT\SBML_DOT__peg_._1165.